One subsystem of Aliivibrio_sp_A16_bc60_testmultiplegenomes (TheMEMOLab/SalmonMicrobialGenomeAtlas_SMGA), a genome-scale metabolic model of an organism or community that the file does not name: 20 reactions and 20 genes.

reaction | equation | compartment | EC | gene rule | PMID
Deoxyribokinase | ATP + 2-deoxy-D-ribose → 2-deoxy-D-ribose 5-phosphate(2-) + ADP + H+ | cytosol | 2.7.1.15 | Aliivibrio_sp._A16_bc60__testmultiplegenomes.RAST.CDS.2147 | -
2-Deoxy-D-ribose-5-phosphate acetaldehyde-lyase | 2-deoxy-D-ribose 5-phosphate(2-) ⇌ Acetaldehyde + Glyceraldehyde 3-phosphate | cytosol | - | Aliivibrio_sp._A16_bc60__testmultiplegenomes.RAST.CDS.1110 | -
2-dehydro-3-deoxy-D-gluconate-6-phosphate | 2-Dehydro-3-deoxy-D-gluconate 6-phosphate ⇌ Glyceraldehyde 3-phosphate + Pyruvate | cytosol | - | Aliivibrio_sp._A16_bc60__testmultiplegenomes.RAST.CDS.1902 or Aliivibrio_sp._A16_bc60__testmultiplegenomes.RAST.CDS.700 or Aliivibrio_sp._A16_bc60__testmultiplegenomes.RAST.CDS.2954 or Aliivibrio_sp._A16_bc60__testmultiplegenomes.RAST.CDS.2782 | -
Transaldolase | Glyceraldehyde 3-phosphate + Sedoheptulose 7-phosphate ⇌ D-Erythrose 4-phosphate + D-Fructose 6-phosphate | cytosol | 2.2.1.2 | Aliivibrio_sp._A16_bc60__testmultiplegenomes.RAST.CDS.4004 | -
Sedoheptulose 1,7-bisphosphate D-glyceraldehyde-3-phosphate-lyase | Sedoheptulose 1,7-bisphosphate ⇌ Dihydroxyacetone phosphate + D-Erythrose 4-phosphate | cytosol | 4.1.2, 4.1.2.13 | Aliivibrio_sp._A16_bc60__testmultiplegenomes.RAST.CDS.161 | -
Transketolase | D-Erythrose 4-phosphate + D-xylulose 5-phosphate(2-) ⇌ D-Fructose 6-phosphate + Glyceraldehyde 3-phosphate | cytosol | 2.2.1.1 | Aliivibrio_sp._A16_bc60__testmultiplegenomes.RAST.CDS.4005 or Aliivibrio_sp._A16_bc60__testmultiplegenomes.RAST.CDS.164 | -
Transketolase | alpha-D-Ribose 5-phosphate + D-xylulose 5-phosphate(2-) ⇌ Glyceraldehyde 3-phosphate + Sedoheptulose 7-phosphate | cytosol | 2.2.1.1 | Aliivibrio_sp._A16_bc60__testmultiplegenomes.RAST.CDS.164 or Aliivibrio_sp._A16_bc60__testmultiplegenomes.RAST.CDS.4005 | -
ATPSedoheptulose 7-phosphate 1-phosphotransferase | ATP + Sedoheptulose 7-phosphate → ADP + H+ + Sedoheptulose 1,7-bisphosphate | cytosol | 2.7.1, 2.7.1.11 | Aliivibrio_sp._A16_bc60__testmultiplegenomes.RAST.CDS.381 | -
2-Deoxy-D-Ribose 1-Phosphate 1, 5-Phosphomutase Ec:5.4.2.7 | 2-Deoxy-D-ribose 1-phosphate ⇌ 2-deoxy-D-ribose 5-phosphate(2-) | cytosol | - | Aliivibrio_sp._A16_bc60__testmultiplegenomes.RAST.CDS.1112 | -
Glucose 6-Phosphate Dehydrogenase | D-Glucose 6-phosphate + NADP+ ⇌ 6-phospho-D-glucono-1,5-lactone + H+ + NADPH | cytosol | 1.1.1.363, 1.1.1.49 | Aliivibrio_sp._A16_bc60__testmultiplegenomes.RAST.CDS.3642 | -
6-Phosphogluconolactonase | 6-phospho-D-glucono-1,5-lactone + H2O → 6-Phospho-D-gluconate + H+ | cytosol | 3.1.1.31 | Aliivibrio_sp._A16_bc60__testmultiplegenomes.RAST.CDS.3643 | -
6-phosphogluconate dehydratase | 6-Phospho-D-gluconate → 2-Dehydro-3-deoxy-D-gluconate 6-phosphate + H2O | cytosol | 4.2.1.12 | Aliivibrio_sp._A16_bc60__testmultiplegenomes.RAST.CDS.1899 | -
Phosphogluconate Dehydrogenase | 6-Phospho-D-gluconate + NADP+ → CO2 + NADPH + D-ribulose 5-phosphate(2-) | cytosol | 1.1.1.351, 1.1.1.44 | Aliivibrio_sp._A16_bc60__testmultiplegenomes.RAST.CDS.3644 or Aliivibrio_sp._A16_bc60__testmultiplegenomes.RAST.CDS.3644 | -
Ribulose 5-Phosphate 3-Epimerase | D-ribulose 5-phosphate(2-) ⇌ D-xylulose 5-phosphate(2-) | cytosol | 5.1.3.1 | Aliivibrio_sp._A16_bc60__testmultiplegenomes.RAST.CDS.327 | -
Ribose-5-Phosphate Isomerase | alpha-D-Ribose 5-phosphate ⇌ D-ribulose 5-phosphate(2-) | cytosol | 5.3.1.6 | Aliivibrio_sp._A16_bc60__testmultiplegenomes.RAST.CDS.123 | -
phosphogluconate dehydrogenase, NAD-dependent | 6-Phospho-D-gluconate + NAD+ → CO2 + NADH + D-ribulose 5-phosphate(2-) | cytosol | - | Aliivibrio_sp._A16_bc60__testmultiplegenomes.RAST.CDS.3644 | -
gluconokinase | ATP + D-gluconate → 6-Phospho-D-gluconate + ADP + H+ | cytosol | 2.7.1.12 | Aliivibrio_sp._A16_bc60__testmultiplegenomes.RAST.CDS.1900 | -
Phosphopentomutase | alpha-D-Ribose 1-phosphate ⇌ alpha-D-Ribose 5-phosphate | cytosol | 5.4.2, 5.4.2.2, 5.4.2.7 | Aliivibrio_sp._A16_bc60__testmultiplegenomes.RAST.CDS.1112 | -
Phosphoribosylpyrophosphate Synthetase | ATP + alpha-D-Ribose 5-phosphate ⇌ AMP + H+ + 5-Phospho-alpha-D-ribose 1-diphosphate | cytosol | 2.7.6.1 | Aliivibrio_sp._A16_bc60__testmultiplegenomes.RAST.CDS.1385 | -
Ribokinase | ATP + D-ribose → ADP + H+ + alpha-D-Ribose 5-phosphate | cytosol | 2.7.1.15 | Aliivibrio_sp._A16_bc60__testmultiplegenomes.RAST.CDS.2147 | -

Genes: Aliivibrio_sp._A16_bc60__testmultiplegenomes.RAST.CDS.2147, Aliivibrio_sp._A16_bc60__testmultiplegenomes.RAST.CDS.1110, Aliivibrio_sp._A16_bc60__testmultiplegenomes.RAST.CDS.1902, Aliivibrio_sp._A16_bc60__testmultiplegenomes.RAST.CDS.700, Aliivibrio_sp._A16_bc60__testmultiplegenomes.RAST.CDS.2954, Aliivibrio_sp._A16_bc60__testmultiplegenomes.RAST.CDS.2782, Aliivibrio_sp._A16_bc60__testmultiplegenomes.RAST.CDS.1899, Aliivibrio_sp._A16_bc60__testmultiplegenomes.RAST.CDS.161, Aliivibrio_sp._A16_bc60__testmultiplegenomes.RAST.CDS.3642, Aliivibrio_sp._A16_bc60__testmultiplegenomes.RAST.CDS.3644, Aliivibrio_sp._A16_bc60__testmultiplegenomes.RAST.CDS.1900, Aliivibrio_sp._A16_bc60__testmultiplegenomes.RAST.CDS.381, Aliivibrio_sp._A16_bc60__testmultiplegenomes.RAST.CDS.3643, Aliivibrio_sp._A16_bc60__testmultiplegenomes.RAST.CDS.1112, Aliivibrio_sp._A16_bc60__testmultiplegenomes.RAST.CDS.1385, Aliivibrio_sp._A16_bc60__testmultiplegenomes.RAST.CDS.327, Aliivibrio_sp._A16_bc60__testmultiplegenomes.RAST.CDS.123, Aliivibrio_sp._A16_bc60__testmultiplegenomes.RAST.CDS.4004, Aliivibrio_sp._A16_bc60__testmultiplegenomes.RAST.CDS.164, Aliivibrio_sp._A16_bc60__testmultiplegenomes.RAST.CDS.4005

Subsystem: Pentose phosphate pathway